One subsystem of Published model iYO844, a genome-scale metabolic model of an organism that the file does not name: 3 reactions and 3 genes.
The model file names no subsystems; reactions are grouped by the subsystem or pathway that their identifiers have in BiGG, VMH, KEGG or MetaCyc, so a group may be only a fragment of its pathway.

1. deoxyadenosine kinase, EC 2.7.1.145, 2.7.1.74, 2.7.1.76
   atp + dad-2 → adp + damp + h  (cytoplasm)
   Genes: BG10078

2. deoxyguanosine kinase, EC 2.7.1.113, 2.7.1.145, 2.7.1.74
   atp + dgsn → adp + dgmp + h  (cytoplasm)
   Genes: BG10079

3. nucleoside-diphophate kinase (ATP:IDP), EC 2.7.4.6
   atp + idp ⇌ adp + itp  (cytoplasm)
   Genes: BG10282

Subsystem: Purine metabolism